AGORA2 Salmonella enterica subsp enterica serovar Agona str 03 O 05: NAD metabolism
Organism: Salmonella enterica subsp enterica serovar Agona str 03 O 05
20 reactions and 30 genes.

- L-aspartate + H2O + O2 -> Hydrogen peroxide + Ammonium + Oxaloacetate in the cytosol. L-aspartate oxidase (EC 1.4.3.16), encoded by SA03_RS24490 or WP_000989185.1.
- L-aspartate + Fumarate -> H+ + Iminoaspartate + Succinate in the cytosol. L-aspartate oxidase (EC 1.4.3.16), no gene assigned.
- Dihydroxyacetone phosphate + Iminoaspartate -> 2 H2O + phosphate + quinolinate(2-) in the cytosol. quinolinate synthase (EC 4.1.99.-), encoded by 1265636.3.4281.peg.
- 2 H+ + 5-Phospho-alpha-D-ribose 1-diphosphate + quinolinate(2-) -> CO2 + Nicotinate D-ribonucleotide + Diphosphate in the cytosol. Nicotinate-Nucleotide Diphosphorylase (Carboxylating) (EC 2.4.2.19), encoded by 1265636.3.447.peg.
- ATP + H+ + Nicotinate D-ribonucleotide -> Deamino-NAD+ + Diphosphate in the cytosol. Nicotinate-Nucleotide Adenylyltransferase (EC 2.7.7.1, 2.7.7.18), encoded by 1265636.3.595_4.peg.
- ATP + Deamino-NAD+ + Ammonium -> AMP + H+ + NAD+ + Diphosphate in the cytosol. NAD synthase (nh3) (EC 6.3.1.5, 6.3.5.1), encoded by 1265636.3.2712.peg.
- ATP + Deamino-NAD+ + L-glutamine + H2O -> AMP + L-glutamate + H+ + NAD+ + Diphosphate in the cytosol. NAD Synthase (Glutamine-Hydrolysing) (EC 6.3.5.1), encoded by WP_000970051.1.
- 5,6-Dimethylbenzimidazole + Nicotinate D-ribonucleotide -> N1-(5-Phospho-alpha-D-ribosyl)-5,6-dimethylbenzimidazole + H+ + Nicotinate in the cytosol. Nicotinate-nucleotide dimethylbenzimidazole phosphoribosyltransferase (EC 2.4.2.21), encoded by WP_001193986.1 or SA03_RS21025.
- H+ + Nicotinate + 5-Phospho-alpha-D-ribose 1-diphosphate -> Nicotinate D-ribonucleotide + Diphosphate in the cytosol. NAPRTase (EC 2.4.2.11), encoded by WP_000191407.1 or SA03_RS19030.
- H2O + Nicotinate D-ribonucleotide -> Nicotinate D-ribonucleoside + phosphate in the cytosol. Nicotinate D-Ribonucleotide Phosphohydrolase (EC 3.1.3.-, 3.1.3.5), encoded by SA03_RS22450 or SA03_RS16075 or SA03_RS23875.
- H+ + Nicotinate + alpha-D-Ribose 1-phosphate <-> Nicotinate D-ribonucleoside + phosphate in the cytosol. nucleotide phosphatase (EC 2.4.2.1), encoded by SA03_RS23570 or (WP_000224864.1 or WP_001119748.1).
- L-aspartate + O2 -> Hydrogen peroxide + H+ + Iminoaspartate in the cytosol. L-aspartate oxidase (EC 1.4.3.16), encoded by 1265636.3.3861.peg.
- ATP + NAD+ -> ADP + H+ + NADP+ in the cytosol. NAD Kinase (EC 2.7.1.23), encoded by SA03_RS14590.
- dTTP + NAD+ -> dTDP + H+ + NADP+ in the cytosol. NAD kinase (dTTP) (EC 2.7.1.23), encoded by SA03_RS14590.
- H2O + NADP+ -> NAD+ + phosphate in the cytosol. NADP phosphatase (EC 3.1.3.-, 3.1.3.1, 3.1.3.2), encoded by WP_000830109.1.
- ATP + H+ + NMN -> NAD+ + Diphosphate in the cytosol. nicotinamide-nucleotide adenylyltransferase (EC 2.7.7.1, 2.7.7.18), encoded by SA03_RS23615 or SA03_RS09840.
- ADP + H+ + NMN -> ATP + N-Ribosylnicotinamide in the cytosol. NMN phosphatase (EC 3.1.3.2), encoded by SA03_RS23615 or SA03_RS23930.
- phosphate + N-Ribosylnicotinamide <-> H+ + Nicotinamide + alpha-D-Ribose 1-phosphate in the cytosol. Purine-Nucleoside Phosphorylase (EC 2.4.2.-, 2.4.2.1), encoded by SA03_RS23570 or SA03_RS10315 or (WP_000224864.1 or WP_001119748.1).
- H2O + Nicotinamide -> Nicotinate + Ammonium in the cytosol. nicotinamidase (EC 3.5.1.19), encoded by SA03_RS19535.
- NAD+ + NADPH <-> NADH + NADP+ in the cytosol. NAD(P) transhydrogenase (B-specific) (EC 1.6.1.1), encoded by (WP_001120791.1 or SA03_RS22520) or SA03_RS22650 or (WP_000014056.1 or SA03_RS22645).

Genes: SA03_RS24490, WP_000989185.1, 1265636.3.3861.peg, SA03_RS14590, WP_000830109.1, 1265636.3.2712.peg, WP_000970051.1, WP_000191407.1, SA03_RS19030, SA03_RS23615, SA03_RS09840, SA03_RS23930, SA03_RS19535, 1265636.3.595_4.peg, WP_001193986.1, SA03_RS21025, 1265636.3.447.peg, SA03_RS23570, WP_000224864.1, WP_001119748.1, SA03_RS22450, SA03_RS16075, SA03_RS23875, SA03_RS10315, 1265636.3.4281.peg, WP_001120791.1, SA03_RS22520, SA03_RS22650, WP_000014056.1, SA03_RS22645